Lipopolysaccharide biosynthesis in Agrobacterium tumefaciens CCNWGS0286
Subsystem of AGORA2 Agrobacterium tumefaciens CCNWGS0286, a genome-scale metabolic model of Agrobacterium tumefaciens CCNWGS0286, version 2.01. It holds 30 reactions and 9 genes.

1. 3-deoxy-D-manno-octulosonic-acid 8-phosphate synthease, reversible, EC 2.5.1.55
   D-Arabinose 5-phosphate + H2O + Phosphoenolpyruvate ⇌ 3-Deoxy-D-manno-octulosonate 8-phosphate + phosphate  (cytosol)
   Genes: ATCR1_RS01750

2. 3-Deoxy-D-manno-octulosonate synthase, EC 4.1.2.23
   D-Arabinose + Pyruvate → 3-Deoxy-D-manno-2-octulosonate  (cytosol)

3. 3-deoxy-manno-octulosonate cytidylyltransferase, EC 2.7.7.38
   CTP + 3-Deoxy-D-manno-2-octulosonate → CMP-3-deoxy-D-manno-octulosonate + Diphosphate  (cytosol)
   Genes: ATCR1_RS15985

4. 3-deoxy-D-manno-octulosonic acid transferase, EC 2.4.99.13
   CMP-3-deoxy-D-manno-octulosonate + KDO-lipid IV(A) ⇌ CMP + H+ + KDO(2)-lipid IV(A)  (cytosol)

5. Endotoxin Synthesis (lauroyl transferase), EC 2.3.1.-
   Dodecanoyl-ACP (n-C12:0ACP) + KDO(2)-lipid IV(A) → acyl carrier protein + KDO(2)-lipid IV(A) with laurate  (cytosol)
   Genes: ATCR1_RS02500

6. Endotoxin Synthesis (myristoyl transferase), EC 2.3.1.-
   KDO(2)-lipid IV(A) with laurate + Myristoyl-ACP (n-C14:0ACP) → acyl carrier protein + KDO(2)-lipid (A)  (cytosol)

7. heptosyltransferase I (LPS core synthesis), EC 2.4.1.-
   ADP-L-glycero-D-manno-heptose + KDO(2)-lipid (A) → ADP + H+ + heptosyl-kdo2-lipidA  (cytosol)

8. heptosyltransferase II (LPS core synthesis), EC 2.4.1.-
   ADP-L-glycero-D-manno-heptose + heptosyl-kdo2-lipidA → ADP + H+ + heptosyl-heptosyl-kdo2-lipidA  (cytosol)

9. LPS heptose kinase I (LPS core synthesis), EC 2.7.1.166
   ATP + heptosyl-heptosyl-kdo2-lipidA → ADP + H+ + phospho-heptosyl-heptosyl-kdo2-lipidA  (cytosol)

10. heptosyltransferase III (LPS core synthesis), EC 2.4.1.-
   ADP-L-glycero-D-manno-heptose + phospho-heptosyl-heptosyl-kdo2-lipidA → ADP + H+ + heptosyl-phospho-heptosyl-heptosyl-kdo2-lipidA  (cytosol)

11. LPS heptose kinase II (LPS core synthesis), EC 2.7.1.167
   ATP + heptosyl-phospho-heptosyl-heptosyl-kdo2-lipidA → ADP + H+ + phospho-heptosyl-phospho-heptosyl-heptosyl-kdo2-lipidA  (cytosol)

12. 3-deoxy-D-manno-octulosonic acid transferase III (LPS core biosynthesis), EC 2.4.99.12
   CMP-3-deoxy-D-manno-octulosonate + phospho-heptosyl-phospho-heptosyl-heptosyl-kdo2-lipidA → CMP + H+ + kdo-phospho-heptosyl-phospho-heptosyl-heptosyl-kdo2-lipidA  (cytosol)

13. rhamnosyltransferase I (LPS core biosynthesis), EC 2.4.1.-
   dTDP-L-rhamnose + kdo-phospho-heptosyl-phospho-heptosyl-heptosyl-kdo2-lipidA → dTDP + H+ + inner core oligosaccharide lipid A (E coli)  (cytosol)

14. glucosyltransferase I (LPS core synthesis), EC 2.4.1.-
   inner core oligosaccharide lipid A (E coli) + UDPglucose → glucosyl-inner core oligosaccharide lipid A + H+ + UDP  (cytosol)

15. galactosyltransferase I (LPS core synthesis), EC 2.4.1.-
   glucosyl-inner core oligosaccharide lipid A + UDPglucose → galactosyl-glucosyl-inner core oligosaccharide lipid A + H+ + UDP  (cytosol)

16. glucosyltransferase II (LPS core synthesis), EC 2.4.1.-
   galactosyl-glucosyl-inner core oligosaccharide lipid A + UDPglucose → glucosyl-galactosyl-glucosyl-inner core oligosaccharide lipid A + H+ + UDP  (cytosol)

17. glucosyltransferase III (LPS core synthesis), EC 2.4.1.-
   glucosyl-galactosyl-glucosyl-inner core oligosaccharide lipid A + UDPglucose → glucosyl-glucosyl-galactosyl-glucosyl-inner core oligosaccharide lipid A + H+ + UDP  (cytosol)

18. heptosyltransferase IV (LPS core synthesis), EC 2.4.1.56
   ADP-L-glycero-D-manno-heptose + glucosyl-glucosyl-galactosyl-glucosyl-inner core oligosaccharide lipid A → ADP + core oligosaccharide lipid A + H+  (cytosol)

19. 3-deoxy-D-manno-octulosonic acid transferase, EC 2.4.99.12
   CMP-3-deoxy-D-manno-octulosonate + 2,3,23-Tetrakis(beta-hydroxymyristoyl)-D-glucosaminyl-1,6-beta-D-glucosamine 1,4-bisphosphate → CMP + H+ + KDO-lipid IV(A)  (cytosol)

20. sedoheptulose 7-phosphate isomerase (reversible), EC 5.3.1.-
   Sedoheptulose 7-phosphate ⇌ D-Glycero-D-manno-heptose 7-phosphate  (cytosol)

21. D-glycero-D-manno-heptose 7-phosphate kinase, EC 2.7.1.167, 2.7.7.70
   ATP + D-Glycero-D-manno-heptose 7-phosphate → ADP + D-Glycero-D-manno-heptose 1,7-bisphosphate + H+  (cytosol)

22. D-glycero-D-manno-heptose 1,7-bisphosphate phosphatase, EC 3.1.3.82, 3.1.3.83
   D-Glycero-D-manno-heptose 1,7-bisphosphate + H2O → D-Glycero-D-manno-heptose 1-phosphate + phosphate  (cytosol)
   Genes: ATCR1_RS11510

23. D-glycero-D-manno-hepose 1-phosphate adenyltransferase, EC 2.7.1.167, 2.7.7.70
   ATP + D-Glycero-D-manno-heptose 1-phosphate + H+ → ADP-D-glycero-D-manno-heptose + Diphosphate  (cytosol)

24. ADP-D-glycero-D-manno-heptose epimerase, EC 5.1.3.20
   ADP-D-glycero-D-manno-heptose → ADP-L-glycero-D-manno-heptose  (cytosol)

25. dTDP-4-dehydrorhamnose reductase, reversible, EC 1.1.1.133
   dTDP-4-dehydro-6-deoxy-L-mannose(2-) + H+ + NADPH ⇌ dTDP-L-rhamnose + NADP+  (cytosol)
   Genes: ATCR1_RS11545

26. UDP-3-O-acetylglucosamine deacetylase, EC 3.5.1.108
   H2O + UDP-3-O-(3-hydroxytetradecanoyl)-N-acetylglucosamine → Acetate + UDP-3-O-(3-hydroxytetradecanoyl)-D-glucosamine  (cytosol)
   Genes: ATCR1_RS07155

27. UDP-3-O-(3-hydroxymyristoyl)glucosamine acyltransferase, EC 2.3.1.191
   (R)-3-Hydroxytetradecanoyl-[acyl-carrier protein] + UDP-3-O-(3-hydroxytetradecanoyl)-D-glucosamine → acyl carrier protein + H+ + UDP-2,3-bis(3-hydroxytetradecanoyl)glucosamine  (cytosol)
   Genes: ATCR1_RS01675

28. Lipid A disaccaride synthase, EC 2.4.1.182
   2,3-Bis(3-hydroxytetradecanoyl)-beta-D-glucosaminyl 1-phosphate + UDP-2,3-bis(3-hydroxytetradecanoyl)glucosamine → H+ + Lipid A Disaccharide + UDP  (cytosol)
   Genes: ATCR1_RS01695

29. Tetraacyldisaccharide 4kinase, EC 2.7.1.130
   ATP + Lipid A Disaccharide → ADP + H+ + 2,3,23-Tetrakis(beta-hydroxymyristoyl)-D-glucosaminyl-1,6-beta-D-glucosamine 1,4-bisphosphate  (cytosol)
   Genes: ATCR1_RS03215

30. UDP-sugar hydrolase, EC 3.6.1.45
   H2O + UDP-2,3-bis(3-hydroxytetradecanoyl)glucosamine → 2 H+ + 2,3-Bis(3-hydroxytetradecanoyl)-beta-D-glucosaminyl 1-phosphate + UMP  (cytosol)

Genes: ATCR1_RS02500, ATCR1_RS11510, ATCR1_RS15985, ATCR1_RS01750, ATCR1_RS01695, ATCR1_RS11545, ATCR1_RS03215, ATCR1_RS01675, ATCR1_RS07155